De Novo Triacylglycerol Biosynthesis TG(10:0/a-13:0/19:0) (SMP0031929, PW032828)

Organism: Homo sapiens
Category: Metabolite Pathway / Metabolic

Description
A triglyceride (TG, triacylglycerol, TAG, or triacylglyceride) is an ester derived from glycerol and three fatty acids. Triglycerides are the main constituents of body fat in humans and other animals, as well as vegetable fat. They are also present in the blood to enable the bidirectional transference of adipose fat and blood glucose from the liver, and are a major component of human skin oils. (Wikipedia) De novo biosynthesis of triglycerides is also known as the phosphatidic acid pathway, and it is mainly associated with the liver and adipose tissue. All membrane-localized enzymes are coloured dark green in the image. First, dihydroxyacetone phosphate (or glycerone phosphate) from glycolysis is used by the cytosolic enzyme glycerol-3-phosphate dehydrogenase [NAD(+)] to synthesize sn-glycerol 3-phosphate. Second, the mitochondrial outer membrane enzyme glycerol-3-phosphate acyltransferase esterifies an acyl-group to the sn-1 position of sn-glycerol 3-phosphate to form 1-acyl-sn-glycerol 3-phosphate (lysophosphatidic acid or LPA). The next three steps are localized to the endoplasmic reticulum membrane. The enzyme 1-acyl-sn-glycerol-3-phosphate acyltransferase converts LPA into phosphatidic acid (1,2-diacyl-sn-glycerol 3-phosphate) by esterifying an acyl-group to the sn-2 position of the glycerol backbone. Next, magnesium-dependent phosphatidate phosphatase catalyzes the conversion of phosphatidic acid into diacylglycerol. Last, the enzyme diacylglycerol O-acyltransferase synthesizes triacylglycerol from diacylglycerol and a fatty acyl-CoA.

Proteins
Glycerol-3-phosphate acyltransferase 1, mitochondrial (GPAM, Q9HCL2); Glycerol-3-phosphate dehydrogenase [NAD(+)], cytoplasmic (GPD1, P21695); 1-acyl-sn-glycerol-3-phosphate acyltransferase alpha (AGPAT1, Q99943); Diacylglycerol O-acyltransferase 1 (DGAT1, O75907); Phosphatidate phosphatase LPIN1 (LPIN1, Q14693)

Metabolites
Anteisotridecanoyl-CoA; Coenzyme A; DG(10:0/a-13:0/0:0); Decanoyl-CoA; Dihydroxyacetone phosphate; Glycerol 3-phosphate; Hydrogen Ion; LPA(10:0/0:0); NAD; NADH; Nonadecanoyl-CoA; PA(10:0/a-13:0); Phosphate; TG(10:0/a-13:0/19:0); Water

Reactions and transport
1. NADH + Dihydroxyacetone phosphate + Hydrogen Ion => NAD + Glycerol 3-phosphate; catalysed by Glycerol-3-phosphate dehydrogenase [NAD(+)], cytoplasmic (GPD1)
2. Decanoyl-CoA + Glycerol 3-phosphate => Coenzyme A + LPA(10:0/0:0); catalysed by Glycerol-3-phosphate acyltransferase 1, mitochondrial (GPAM)
3. Anteisotridecanoyl-CoA + LPA(10:0/0:0) => Coenzyme A + PA(10:0/a-13:0); catalysed by 1-acyl-sn-glycerol-3-phosphate acyltransferase alpha (AGPAT1)
4. PA(10:0/a-13:0) + Water => DG(10:0/a-13:0/0:0) + Phosphate; catalysed by Phosphatidate phosphatase LPIN1 (LPIN1)
5. Nonadecanoyl-CoA + DG(10:0/a-13:0/0:0) => Coenzyme A + TG(10:0/a-13:0/19:0); catalysed by Diacylglycerol O-acyltransferase 1 (DGAT1)

Linked pathways
Glycolysis via Dihydroxyacetone phosphate

References
PMID 18238778, PMID 21873652, PMID 16214399, PMID 8944226, PMID 24549054, PMID 7772607, PMID 14702039, PMID 17974005